One subsystem of 765963.4 (emmamglass/Bacterial_Pathogens_GENRE_Database), a genome-scale metabolic model of Helicobacter pylori PeCan4: 3 reactions and 1 gene.
The model file names no subsystems; reactions are grouped by the subsystem or pathway that their identifiers have in BiGG, VMH, KEGG or MetaCyc, so a group may be only a fragment of its pathway.
Gene identifiers with a prefix, such as brz:CFK38_02575, appear to be sequence matches in KEGG and can belong to other species.

1. D-Chiro-Inositol:Nad+ Oxidoreductase, EC 1.1.1.18, 1.1.1.369
   (+)-chiro-inositol + NAD <-> (2R,3R,4S,5S,6R)-2,3,4,5,6-pentahydroxycyclohexanone + NADH + H+  (cytosol)
   Genes: brz:CFK38_02575

2. CDPdiacylglycerol:myo-inositol 3-phosphatidyltransferase, EC 2.7.8.11
   L-Inositol + CDP-diacylglycerol <-> 1-Phosphatidyl-myo-inositol + CMP + H+  (cytosol)

3. 1-Phosphatidyl-D-myo-inositol inositolphosphohydrolase, EC 3.1.4.3, 4.6.1.13
   H2O + 1-Phosphatidyl-myo-inositol <-> H+ + Inositol 1-phosphate + 1,2-Diacyl-sn-glycerol  (cytosol)

Subsystem: Inositol phosphate metabolism